One subsystem of allOutput (diCenzo-GC/S_meliloti_pSymA_swapping), a genome-scale metabolic model of an organism or community that the file does not name: 18 reactions and 13 genes.
The model file names no subsystems; reactions are grouped by the subsystem or pathway that their identifiers have in BiGG, VMH, KEGG or MetaCyc, so a group may be only a fragment of its pathway.

1. Acetyl-CoA:acetyl-CoA C-acetyltransferase, EC 2.3.1.16, 2.3.1.9
   Acetyl-CoA + Butyryl-CoA <=> CoA + 3-Oxohexanoyl-CoA  (cytosol)
   Genes: ((smc00262 or smc02228 or smc00966) or (Annotated_BL225C.CDS.13441 or smc02228 or smc00966 or Annotated_BL225C.CDS.11809 or smc03879)) or (((smc00262 or smc02228 or smc00966) or (smc02228 or smc00966 or smc03879)))

2. (S)-Hydroxyhexanoyl-CoA:NAD+ oxidoreductase, EC 1.1.1.211, 1.1.1.35
   NAD + (S)-Hydroxyhexanoyl-CoA <=> NADH + H+ + 3-Oxohexanoyl-CoA  (cytosol)
   Genes: ((smc01638 or smc02227) and smc02227) or (((smc01638 or smc02227) and smc02227))

3. Octanoyl-CoA:acetyl-CoA C-acyltransferase, EC 2.3.1.16
   Acetyl-CoA + Octanoyl-CoA <=> CoA + 3-Oxodecanoyl-CoA  (cytosol)
   Genes: (smc00262 or smc02228 or smc00966) or ((smc00262 or smc02228 or smc00966))

4. (S)-Hydroxydecanoyl-CoA:NAD+ oxidoreductase, EC 1.1.1.211, 1.1.1.35
   NAD + (S)-Hydroxydecanoyl-CoA <=> NADH + H+ + 3-Oxodecanoyl-CoA  (cytosol)
   Genes: ((smc01638 or smc02227) and smc02227) or (((smc01638 or smc02227) and smc02227))

5. myristoyl-CoA:acetylCoA C-myristoyltransferase, EC 2.3.1.155, 2.3.1.16
   Acetyl-CoA + Myristoyl-CoA <=> CoA + 3-Oxopalmitoyl-CoA  (cytosol)
   Genes: (smc00262 or smc02228 or smc00966) or ((smc00262 or smc02228 or smc00966))

6. (S)-3-Hydroxyhexadecanoyl-CoA:NAD+ oxidoreductase, EC 1.1.1.211, 1.1.1.35
   NAD + (S)-3-Hydroxyhexadecanoyl-CoA <=> NADH + H+ + 3-Oxopalmitoyl-CoA  (cytosol)
   Genes: ((smc01638 or smc02227) and smc02227) or (((smc01638 or smc02227) and smc02227))

7. (S)-3-Hydroxydodecanoyl-CoA hydro-lyase, EC 4.2.1.17, 4.2.1.74
   (S)-3-Hydroxydodecanoyl-CoA <=> H2O + (2E)-Dodecenoyl-CoA  (cytosol)
   Genes: (Annotated_BL225C.CDS.13395 or smc01806 or smc01669 or smc00976) or ((smc01806 or smc01669 or smc00976) or (Annotated_BL225C.CDS.10955))

8. (S)-3-Hydroxyhexadecanoyl-CoA hydro-lyase, EC 4.2.1.17, 4.2.1.74
   (S)-3-Hydroxyhexadecanoyl-CoA <=> H2O + (2E)-Hexadecenoyl-CoA  (cytosol)
   Genes: (Annotated_BL225C.CDS.13395 or smc01806 or smc01669 or smc00976) or ((smc01806 or smc01669 or smc00976) or (Annotated_BL225C.CDS.10955))

9. (S)-3-Hydroxytetradecanoyl-CoA hydro-lyase, EC 4.2.1.17, 4.2.1.74
   (S)-3-Hydroxytetradecanoyl-CoA <=> H2O + (2E)-Tetradecenoyl-CoA  (cytosol)
   Genes: (Annotated_BL225C.CDS.13395 or smc01806 or smc01669 or smc00976) or ((smc01806 or smc01669 or smc00976) or (Annotated_BL225C.CDS.10955))

10. (S)-3-Hydroxydodecanoyl-CoA:NAD+ oxidoreductase, EC 1.1.1.211, 1.1.1.35
   NAD + (S)-3-Hydroxydodecanoyl-CoA <=> NADH + H+ + 3-Oxododecanoyl-CoA  (cytosol)
   Genes: ((smc01638 or smc02227) and smc02227) or (((smc01638 or smc02227) and smc02227))

11. Decanoyl-CoA:acetyl-CoA C-acyltransferase, EC 2.3.1.16
   Acetyl-CoA + Decanoyl-CoA <=> CoA + 3-Oxododecanoyl-CoA  (cytosol)
   Genes: (smc00262 or smc02228 or smc00966) or ((smc00262 or smc02228 or smc00966))

12. (S)-Hydroxydecanoyl-CoA hydro-lyase, EC 4.2.1.17, 4.2.1.74
   (S)-Hydroxydecanoyl-CoA <=> H2O + (2E)-Decenoyl-CoA  (cytosol)
   Genes: (Annotated_BL225C.CDS.13395 or smc01806 or smc01669 or smc00976) or ((smc01806 or smc01669 or smc00976) or (Annotated_BL225C.CDS.10955))

13. (S)-Hydroxyoctanoyl-CoA:NAD+ oxidoreductase, EC 1.1.1.211, 1.1.1.35
   NAD + (S)-Hydroxyoctanoyl-CoA <=> NADH + H+ + 3-Oxooctanoyl-CoA  (cytosol)
   Genes: ((smc01638 or smc02227) and smc02227) or (((smc01638 or smc02227) and smc02227))

14. Hexanoyl-CoA:acetyl-CoA C-acyltransferase, EC 2.3.1.16
   Acetyl-CoA + Hexanoyl-CoA <=> CoA + 3-Oxooctanoyl-CoA  (cytosol)
   Genes: (smc00262 or smc02228 or smc00966) or ((smc00262 or smc02228 or smc00966))

15. (S)-Hydroxyoctanoyl-CoA hydro-lyase, EC 4.2.1.17, 4.2.1.74
   (S)-Hydroxyoctanoyl-CoA <=> H2O + (2E)-Octenoyl-CoA  (cytosol)
   Genes: (Annotated_BL225C.CDS.13395 or smc01806 or smc01669 or smc00976) or ((smc01806 or smc01669 or smc00976) or (Annotated_BL225C.CDS.10955))

16. (S)-Hydroxyhexanoyl-CoA hydro-lyase, EC 4.2.1.-, 4.2.1.17, 4.2.1.74
   (S)-Hydroxyhexanoyl-CoA <=> H2O + (2E)-Hexenoyl-CoA  (cytosol)
   Genes: (Annotated_BL225C.CDS.13395 or smc01806 or smc01669 or smc00976) or ((smc01806 or smc01669 or smc00976) or (Annotated_BL225C.CDS.10955))

17. Lauroyl-CoA:acetyl-CoA C-acyltransferase, EC 2.3.1.16
   Acetyl-CoA + Lauroyl-CoA <=> CoA + 3-Oxotetradecanoyl-CoA  (cytosol)
   Genes: (smc00262 or smc02228 or smc00966) or ((smc00262 or smc02228 or smc00966))

18. (S)-3-Hydroxytetradecanoyl-CoA:NAD+ oxidoreductase, EC 1.1.1.211, 1.1.1.35
   NAD + (S)-3-Hydroxytetradecanoyl-CoA <=> NADH + H+ + 3-Oxotetradecanoyl-CoA  (cytosol)
   Genes: ((smc01638 or smc02227) and smc02227) or (((smc01638 or smc02227) and smc02227))

Subsystem: Fatty acid elongation